Pathway: Biosynthesis of secondary metabolites - Azonexus hydrophilus (part 2 of 2)
KEGG pathway ahv01110
Organism: Azonexus hydrophilus (Prokaryotes > Bacteria > Betaproteobacteria > Azonexus)
Projected from a reference pathway through KEGG orthologs, so not all of it need apply to this organism.

[Further reactions]
  1,4-Dihydroxy-2-naphthoate + all-trans-Polyprenyl diphosphate <=> Demethylmenaquinol. all-trans-Polyprenyl diphosphate + 1,4-Dihydroxy-2-naphthoate <=> Demethylmenaquinol + Diphosphate + CO2 (R10757, EC 2.5.1.74). Catalysed by 1,4-dihydroxy-2-naphthoate polyprenyltransferase: AADV58_16110.
  Demethylmenaquinol <=> Menaquinol. Demethylmenaquinol + S-Adenosyl-L-methionine <=> Menaquinol + S-Adenosyl-L-homocysteine (R09736, EC 2.1.1.163). Catalysed by demethylmenaquinone methyltransferase / 2-methoxy-6-polyprenyl-1,4-benzoquinol methylase: AADV58_01785, ubiE.
  D-Fructose 6-phosphate <=> D-Mannose 6-phosphate. D-Mannose 6-phosphate <=> D-Fructose 6-phosphate (R00772, EC 5.3.1.8). Catalysed by mannose-1-phosphate guanylyltransferase / mannose-6-phosphate isomerase: AADV58_11325.
  D-Mannose 6-phosphate <=> D-Mannose 1-phosphate (R01818, EC 5.4.2.8). Catalysed by phosphomannomutase / phosphoglucomutase: AADV58_06070.
  D-Mannose 1-phosphate <=> GDP-mannose. GTP + D-Mannose 1-phosphate <=> Diphosphate + GDP-mannose (R00885, EC 2.7.7.13). Catalysed by mannose-1-phosphate guanylyltransferase / mannose-6-phosphate isomerase: AADV58_11325.
  Anthraniloyl-CoA <=> 2-Methylquinolin-4-ol. Anthraniloyl-CoA + 2 Malonyl-CoA <=> 2-Methylquinolin-4-ol + 3 CO2 + 3 CoA (R12049, EC 2.3.1.-). Catalysed by acyl carrier protein: AADV58_01870, AADV58_01880, acpP (AADV58_09655).
  Indoleglycerol phosphate <=> Indole. Indoleglycerol phosphate <=> Indole + D-Glyceraldehyde 3-phosphate (R02340, EC 4.2.1.20). Catalysed by tryptophan synthase alpha chain: trpA; tryptophan synthase beta chain: trpB; tryptophan synthase beta chain: AADV58_03975.
  L-Methionine <=> S-Adenosyl-L-methionine. Orthophosphate + Diphosphate + S-Adenosyl-L-methionine <=> ATP + L-Methionine + H2O (R00177, EC 2.5.1.6). Catalysed by S-adenosylmethionine synthetase: metK (AADV58_00530).
  Prephenate <=> L-Arogenate. Oxaloacetate + L-Arogenate <=> L-Aspartate + Prephenate (R01731, EC 2.6.1.57). Catalysed by aromatic-amino-acid transaminase: AADV58_09575.
  L-Arogenate <=> L-Phenylalanine. L-Arogenate <=> L-Phenylalanine + H2O + CO2 (R00691, EC 4.2.1.51). Catalysed by chorismate mutase / prephenate dehydratase: pheA.
  L-Glutamate + L-Cysteine => gamma-L-Glutamyl-L-cysteine. ATP + L-Glutamate + L-Cysteine <=> ADP + Orthophosphate + gamma-L-Glutamyl-L-cysteine (R00894, EC 6.3.2.2). Catalysed by glutamate---cysteine ligase: gshA (AADV58_01645).
  trans,trans-Farnesyl diphosphate <=> di-trans,poly-cis-Undecaprenyl diphosphate. trans,trans-Farnesyl diphosphate + 8 Isopentenyl diphosphate <=> di-trans,poly-cis-Undecaprenyl diphosphate + 8 Diphosphate (R06447, EC 2.5.1.31). Catalysed by undecaprenyl diphosphate synthase: uppS (AADV58_11015).
  trans,trans-Farnesyl diphosphate <=> all-trans-Octaprenyl diphosphate. trans,trans-Farnesyl diphosphate + 5 Isopentenyl diphosphate <=> all-trans-Octaprenyl diphosphate + 5 Diphosphate (R09248, EC 2.5.1.90). Catalysed by octaprenyl-diphosphate synthase: ispB (AADV58_04705).
  S-Farnesyl protein <=> Protein C-terminal S-farnesyl-L-cysteine. S-Farnesyl protein + H2O <=> Protein C-terminal S-farnesyl-L-cysteine + Peptide (R09845, EC 3.4.24.84). Catalysed by STE24 endopeptidase: AADV58_07545.
  Acyl-carrier protein + Malonyl-CoA <=> Malonyl-[acyl-carrier protein]. Malonyl-CoA + Acyl-carrier protein <=> CoA + Malonyl-[acyl-carrier protein] (R01626, EC 2.3.1.39). Catalysed by [acyl-carrier-protein] S-malonyltransferase: mdcH (AADV58_02530), fabD (AADV58_09645).
  Acetyl-CoA <=> Malonyl-CoA. ATP + Acetyl-CoA + HCO3- <=> ADP + Orthophosphate + Malonyl-CoA (R00742, EC 6.4.1.2). Catalysed by acetyl-CoA carboxylase, biotin carboxylase subunit: accC (AADV58_02855); acetyl-CoA carboxylase carboxyl transferase subunit alpha: AADV58_05935; acetyl-CoA carboxylase carboxyl transferase subunit beta: accD (AADV58_05710); acetyl-CoA carboxylase biotin carboxyl carrier protein: accB (AADV58_02850).
  Acetate <=> Acetyl-CoA. ATP + Acetate + CoA <=> AMP + Diphosphate + Acetyl-CoA (R00235, EC 6.2.1.1). Catalysed by acetyl-CoA synthetase: acs (AADV58_12400).
  Propanoyl-CoA + Acetyl-CoA <=> 2-Methylacetoacetyl-CoA. Propanoyl-CoA + Acetyl-CoA <=> CoA + 2-Methylacetoacetyl-CoA (R00927, EC 2.3.1.16). Catalysed by acetyl-CoA acyltransferase: AADV58_08215.
  Acetaldehyde <=> Acetate. Acetaldehyde + NADP+ + H2O <=> Acetate + NADPH + H+ (R00711, EC 1.2.1.-). Catalysed by aldehyde dehydrogenase: AADV58_06905.
  Malonyl-CoA <=> Dodecanoyl-[acyl-carrier protein]. Malonyl-CoA + Acetyl-CoA <=> Dodecanoyl-[acyl-carrier protein] (R11671). Catalysed by 3-oxoacyl-[acyl-carrier protein] reductase: AADV58_00705, fabG (AADV58_01800), fabG (AADV58_09650); enoyl-[acyl-carrier protein] reductase I: fabI (AADV58_09195), fabI (AADV58_13670); [acyl-carrier-protein] S-malonyltransferase: mdcH, fabD.
  Pyruvate <=> Phosphoenolpyruvate. ATP + Pyruvate + H2O <=> AMP + Phosphoenolpyruvate + Orthophosphate (R00199, EC 2.7.9.2). Catalysed by pyruvate, water dikinase: ppsA (AADV58_09025).
  Pyruvate <=> Phosphoenolpyruvate. ATP + Pyruvate <=> ADP + Phosphoenolpyruvate (R00200, EC 2.7.1.40). Catalysed by pyruvate kinase: pyk (AADV58_04800).
  Pyruvate <=> Acetyl-CoA. Pyruvate + CoA + NAD+ <=> Acetyl-CoA + CO2 + NADH + H+ (R00209, EC 1.2.1.104). Catalysed by pyruvate dehydrogenase E1 component: aceE (AADV58_04090); dihydrolipoyl dehydrogenase: lpdA; pyruvate dehydrogenase E2 component (dihydrolipoyllysine-residue acetyltransferase): aceF (AADV58_04085).
  Oxaloacetate <=> Phosphoenolpyruvate. GTP + Oxaloacetate <=> GDP + Phosphoenolpyruvate + CO2 (R00431, EC 4.1.1.32). Catalysed by phosphoenolpyruvate carboxykinase (GTP): AADV58_05275.
  Oxaloacetate <=> Phosphoenolpyruvate. ITP + Oxaloacetate <=> IDP + Phosphoenolpyruvate + CO2 (R00726, EC 4.1.1.32). Catalysed by phosphoenolpyruvate carboxykinase (GTP): AADV58_05275.
  4-Coumarate <=> 4-Hydroxystyrene. 4-Coumarate <=> 4-Hydroxystyrene + CO2 (R02952, EC 4.1.1.102). Catalysed by flavin prenyltransferase: AADV58_01135.
  Sinapyl alcohol <=> Syringyl lignin (R03919, EC 1.11.1.21). Catalysed by catalase-peroxidase: katG (AADV58_07975).
  (S)-4-Hydroxymandelate <=> 4-Hydroxyphenylglyoxylate. (S)-4-Hydroxymandelate + Oxygen <=> 4-Hydroxyphenylglyoxylate + Hydrogen peroxide (R06633, EC 1.1.3.46). Catalysed by 4-hydroxymandelate oxidase: AADV58_13525.
  L-Tyrosine <=> 3-(4-Hydroxyphenyl)pyruvate. L-Tyrosine + 2-Oxoglutarate <=> 3-(4-Hydroxyphenyl)pyruvate + L-Glutamate (R00734, EC 2.6.1.57, 2.6.1.9). Catalysed by histidinol-phosphate aminotransferase: hisC; aromatic-amino-acid transaminase: AADV58_09575.
  Coniferyl alcohol <=> Guaiacyl lignin (R02596, EC 1.11.1.21). Catalysed by catalase-peroxidase: katG.
  4-Coumaryl alcohol <=> p-Hydroxyphenyl lignin (R04007, EC 1.11.1.21). Catalysed by catalase-peroxidase: katG.
  Dimethylallyl diphosphate <=> tRNA containing 6-isopentenyladenosine. Dimethylallyl diphosphate + tRNA adenine <=> Diphosphate + tRNA containing 6-isopentenyladenosine (R01122, EC 2.5.1.75). Catalysed by tRNA dimethylallyltransferase: miaA (AADV58_07010).
  Dimethylallyl diphosphate <=> 1-Hydroxy-2-methyl-2-butenyl 4-diphosphate. Dimethylallyl diphosphate + 2 Oxidized ferredoxin + H2O <=> 1-Hydroxy-2-methyl-2-butenyl 4-diphosphate + 2 Reduced ferredoxin + 2 H+ (R08210, EC 1.17.7.4). Catalysed by 4-hydroxy-3-methylbut-2-en-1-yl diphosphate reductase: ispH.
  Menaquinone <=> Menaquinol. Menaquinone + H+ + NADH <=> Menaquinol + NAD+ (R02964, EC 1.6.5.2). Catalysed by NAD(P)H dehydrogenase (quinone): wrbA (AADV58_13850); NAD(P)H dehydrogenase (quinone): AADV58_08895.
  Phylloquinol <=> Phylloquinone. Phylloquinone + NADH + H+ <=> Phylloquinol + NAD+ (R03816, EC 1.6.5.2). Catalysed by NAD(P)H dehydrogenase (quinone): wrbA; NAD(P)H dehydrogenase (quinone): AADV58_08895.
  L-Valine <=> 3-Methyl-2-oxobutanoic acid. L-Valine + Pyruvate <=> 3-Methyl-2-oxobutanoic acid + L-Alanine (R01215, EC 2.6.1.66). Catalysed by alanine-synthesizing transaminase: AADV58_08680.
  2-Oxoglutarate <=> Succinyl-CoA. 2-Oxoglutarate + CoA + NAD+ <=> Succinyl-CoA + CO2 + NADH + H+ (R08549, EC 1.2.1.105). Catalysed by 2-oxoglutarate dehydrogenase E1 component: AADV58_11915; dihydrolipoyl dehydrogenase: lpdA; 2-oxoglutarate dehydrogenase E2 component (dihydrolipoamide succinyltransferase): odhB (AADV58_11910).
  L-Glutamate <=> 2-Oxoglutarate. 2 L-Glutamate + NADP+ <=> L-Glutamine + 2-Oxoglutarate + NADPH + H+ (R00114, EC 1.4.1.13). Catalysed by glutamate synthase (NADPH) large chain: gltB (AADV58_00410); glutamate synthase (NADPH) small chain: AADV58_00405.
  L-Glutamate <=> L-Glutamyl 5-phosphate. ATP + L-Glutamate <=> ADP + L-Glutamyl 5-phosphate (R00239, EC 2.7.2.11). Catalysed by glutamate 5-kinase: proB (AADV58_15560).
  L-Glutamate <=> N-Acetyl-L-glutamate. Acetyl-CoA + L-Glutamate <=> CoA + N-Acetyl-L-glutamate (R00259, EC 2.3.1.1). Catalysed by glutamate N-acetyltransferase / amino-acid N-acetyltransferase: argJ (AADV58_15620); amino-acid N-acetyltransferase: argA (AADV58_04875).
  N-Acetyl-L-glutamate <=> N-Acetyl-L-glutamate 5-phosphate. ATP + N-Acetyl-L-glutamate <=> ADP + N-Acetyl-L-glutamate 5-phosphate (R02649, EC 2.7.2.8). Catalysed by acetylglutamate kinase: argB (AADV58_04540).
  Uroporphyrinogen I <=> Coproporphyrinogen I. Uroporphyrinogen I <=> Coproporphyrinogen I + 4 CO2 (R04972, EC 4.1.1.37). Catalysed by uroporphyrinogen decarboxylase: hemE.
  Heme <=> Biliverdin-IX-delta. Heme + 3 Reduced acceptor + 3 Oxygen <=> Biliverdin-IX-delta + CO + Fe2+ + 3 Acceptor + 3 H2O (R11816, EC 1.14.99.58). Catalysed by heme oxygenase (biliverdin-IX-beta and delta-forming): AADV58_12560.
  3-Phospho-D-glycerate <=> 3-Phospho-D-glyceroyl phosphate. ATP + 3-Phospho-D-glycerate <=> ADP + 3-Phospho-D-glyceroyl phosphate (R01512, EC 2.7.2.3). Catalysed by phosphoglycerate kinase: AADV58_04810.
  L-Serine <=> Pyruvate. L-Serine <=> Pyruvate + Ammonia (R00220, EC 4.3.1.19). Catalysed by threonine dehydratase: ilvA (AADV58_02045).
  L-Serine <=> O-Phospho-L-serine. O-Phospho-L-serine + H2O <=> L-Serine + Orthophosphate (R00582, EC 3.1.3.3). Catalysed by phosphoserine phosphatase: serB (AADV58_10520); phosphoserine / homoserine phosphotransferase: thrH.
  O-Phospho-L-serine <=> 3-Phosphonooxypyruvate. O-Phospho-L-serine + 2-Oxoglutarate <=> 3-Phosphonooxypyruvate + L-Glutamate (R04173, EC 2.6.1.52). Catalysed by phosphoserine aminotransferase: serC (AADV58_12960).
  L-Cystathionine <=> L-Homocysteine. L-Cystathionine + H2O <=> L-Homocysteine + Ammonia + Pyruvate (R01286, EC 4.4.1.13). Catalysed by cysteine-S-conjugate beta-lyase: AADV58_02035.
  L-Homocysteine <=> L-Methionine. 5-Methyltetrahydrofolate + L-Homocysteine <=> Tetrahydrofolate + L-Methionine (R00946, EC 2.1.1.13). Catalysed by 5-methyltetrahydrofolate--homocysteine methyltransferase: metH (AADV58_01345).
  2-(2'-Methylthio)ethylmalic acid <=> 3-(2'-Methylthio)ethylmalic acid (R08620, EC 4.2.1.170). Catalysed by 3-isopropylmalate/(R)-2-methylmalate dehydratase large subunit: leuC.
  2-Oxo-5-methylthiopentanoic acid <=> Homomethionine. 2-Oxo-5-methylthiopentanoic acid + L-Amino acid <=> Homomethionine + 2-Oxo acid (R08622, EC 2.6.1.-). Catalysed by branched-chain amino acid aminotransferase: AADV58_06095.
  2-Phospho-D-glycerate <=> Phosphoenolpyruvate. 2-Phospho-D-glycerate <=> Phosphoenolpyruvate + H2O (R00658, EC 4.2.1.11). Catalysed by enolase 1/2/3: eno (AADV58_09420).
  2-Phospho-D-glycerate <=> 3-Phospho-D-glycerate (R01518, EC 5.4.2.11, 5.4.2.12). Catalysed by 2,3-bisphosphoglycerate-independent phosphoglycerate mutase: gpmI (AADV58_00325); 2,3-bisphosphoglycerate-dependent phosphoglycerate mutase: AADV58_04405.
  Ammonia <=> L-Glutamine. L-Glutamine + H2O <=> L-Glutamate + Ammonia (R00256, EC 3.5.1.38, 6.3.5.5). Catalysed by carbamoyl-phosphate synthase large subunit: carB; carbamoyl-phosphate synthase small subunit: carA; glutamin-(asparagin-)ase: AADV58_01445.
  L-Proline <=> (S)-1-Pyrroline-5-carboxylate. L-Proline + NAD+ <=> (S)-1-Pyrroline-5-carboxylate + NADH + H+ (R01248, EC 1.5.1.2). Catalysed by pyrroline-5-carboxylate reductase: proC (AADV58_03070).
  L-Proline <=> (S)-1-Pyrroline-5-carboxylate. L-Proline + NADP+ <=> (S)-1-Pyrroline-5-carboxylate + NADPH + H+ (R01251, EC 1.5.1.2). Catalysed by pyrroline-5-carboxylate reductase: proC.
  CDP-diacylglycerol <=> Phosphatidylserine. CDP-diacylglycerol + L-Serine <=> CMP + Phosphatidylserine (R01800, EC 2.7.8.8). Catalysed by CDP-diacylglycerol---serine O-phosphatidyltransferase: pssA (AADV58_13865).
  Phosphatidylserine <=> Phosphatidylethanolamine. Phosphatidylserine <=> Phosphatidylethanolamine + CO2 (R02055, EC 4.1.1.65). Catalysed by phosphatidylserine decarboxylase: asd (AADV58_08460).
  Phosphatidate <=> CDP-diacylglycerol. CTP + Phosphatidate <=> Diphosphate + CDP-diacylglycerol (R01799, EC 2.7.7.41). Catalysed by phosphatidate cytidylyltransferase: AADV58_11010.
  Phosphatidate <=> 1-Acyl-sn-glycerol 3-phosphate. Phosphatidate + CoA <=> 1-Acyl-sn-glycerol 3-phosphate + Acyl-CoA (R02241, EC 2.3.1.51). Catalysed by 1-acyl-sn-glycerol-3-phosphate acyltransferase: AADV58_05080.
  1,2-Diacyl-sn-glycerol <=> Phosphatidate. ATP + 1,2-Diacyl-sn-glycerol <=> ADP + Phosphatidate (R02240, EC 2.7.1.107). Catalysed by diacylglycerol kinase (ATP): AADV58_05050, AADV58_15980.
  Phosphatidylethanolamine <=> Phosphatidyl-N-methylethanolamine. S-Adenosyl-L-methionine + Phosphatidylethanolamine <=> S-Adenosyl-L-homocysteine + Phosphatidyl-N-methylethanolamine (R02056, EC 2.1.1.17). Catalysed by phosphatidylethanolamine/phosphatidyl-N-methylethanolamine N-methyltransferase: AADV58_15610.
  Phosphatidyl-N-methylethanolamine <=> Phosphatidyl-N-dimethylethanolamine. S-Adenosyl-L-methionine + Phosphatidyl-N-methylethanolamine <=> S-Adenosyl-L-homocysteine + Phosphatidyl-N-dimethylethanolamine (R03424, EC 2.1.1.71). Catalysed by phosphatidylethanolamine/phosphatidyl-N-methylethanolamine N-methyltransferase: AADV58_15610.
  Phosphatidyl-N-dimethylethanolamine <=> Phosphatidylcholine. S-Adenosyl-L-methionine + Phosphatidyl-N-dimethylethanolamine <=> S-Adenosyl-L-homocysteine + Phosphatidylcholine (R01320, EC 2.1.1.71). Catalysed by phosphatidylethanolamine/phosphatidyl-N-methylethanolamine N-methyltransferase: AADV58_15610.
  ADP <=> ATP. ATP + NDP <=> ADP + Nucleoside triphosphate (R00331, EC 2.7.4.6). Catalysed by nucleoside-diphosphate kinase: ndk (AADV58_07605).
  L-Glutamate 5-semialdehyde <=> L-Glutamyl 5-phosphate. L-Glutamate 5-semialdehyde + Orthophosphate + NADP+ <=> L-Glutamyl 5-phosphate + NADPH + H+ (R03313, EC 1.2.1.41). Catalysed by glutamate-5-semialdehyde dehydrogenase: AADV58_05210.
  N-Acetyl-L-glutamate 5-semialdehyde <=> N-Acetyl-L-glutamate 5-phosphate. N-Acetyl-L-glutamate 5-semialdehyde + Orthophosphate + NADP+ <=> N-Acetyl-L-glutamate 5-phosphate + NADPH + H+ (R03443, EC 1.2.1.38). Catalysed by N-acetyl-gamma-glutamyl-phosphate reductase: argC (AADV58_09780).
  S-Adenosylmethioninamine + Putrescine <=> Spermidine. S-Adenosylmethioninamine + Putrescine <=> 5'-Methylthioadenosine + Spermidine (R01920, EC 2.5.1.16). Catalysed by spermidine synthase: AADV58_05885, AADV58_11125.
  sn-Glycerol 3-phosphate <=> Glycerone phosphate. sn-Glycerol 3-phosphate + NAD+ <=> Glycerone phosphate + NADH + H+ (R00842, EC 1.1.1.94). Catalysed by glycerol-3-phosphate dehydrogenase (NAD(P)+): AADV58_04470.
  sn-Glycerol 3-phosphate <=> Glycerone phosphate. sn-Glycerol 3-phosphate + NADP+ <=> Glycerone phosphate + NADPH + H+ (R00844, EC 1.1.1.94). Catalysed by glycerol-3-phosphate dehydrogenase (NAD(P)+): AADV58_04470.
  sn-Glycerol 3-phosphate <=> 1-Acyl-sn-glycerol 3-phosphate. Acyl phosphate + sn-Glycerol 3-phosphate <=> 1-Acyl-sn-glycerol 3-phosphate + Orthophosphate (R12241, EC 2.3.1.275). Catalysed by acyl phosphate:glycerol-3-phosphate acyltransferase: plsY (AADV58_05175).
  D-Ribulose 5-phosphate <=> D-Xylulose 5-phosphate (R01529, EC 5.1.3.1). Catalysed by ribulose-phosphate 3-epimerase: rpe (AADV58_04780), rpe (AADV58_15600).
  2-Polyprenyl-6-methoxyphenol <=> 2-Polyprenyl-6-methoxy-1,4-benzoquinone. 2-Polyprenyl-6-methoxyphenol + Oxygen <=> 2-Polyprenyl-6-methoxy-1,4-benzoquinone + H2O (R08773, EC 1.14.13.-). Catalysed by 2-octaprenyl-6-methoxyphenol hydroxylase: AADV58_16105.
  2-Polyprenyl-6-methoxy-1,4-benzoquinone <=> 2-Polyprenyl-3-methyl-6-methoxy-1,4-benzoquinone. 2-Polyprenyl-6-methoxy-1,4-benzoquinone + S-Adenosyl-L-methionine <=> 2-Polyprenyl-3-methyl-6-methoxy-1,4-benzoquinone + S-Adenosyl-L-homocysteine (R08774). Catalysed by demethylmenaquinone methyltransferase / 2-methoxy-6-polyprenyl-1,4-benzoquinol methylase: AADV58_01785, ubiE.
  2-Polyprenyl-3-methyl-6-methoxy-1,4-benzoquinone <=> 2-Polyprenyl-3-methyl-5-hydroxy-6-methoxy-1,4-benzoquinone. 2-Polyprenyl-3-methyl-6-methoxy-1,4-benzoquinone + Reduced acceptor + Oxygen <=> 2-Polyprenyl-3-methyl-5-hydroxy-6-methoxy-1,4-benzoquinone + Acceptor + H2O (R08775, EC 1.14.13.-). Catalysed by 3-demethoxyubiquinol 3-hydroxylase: coq7.
  D-Fructose 6-phosphate <=> D-Fructose 1,6-bisphosphate. ATP + D-Fructose 6-phosphate <=> ADP + D-Fructose 1,6-bisphosphate (R00756, EC 2.7.1.11). Catalysed by ATP-dependent phosphofructokinase / diphosphate-dependent phosphofructokinase: AADV58_06870.
  D-Fructose 1,6-bisphosphate <=> Glycerone phosphate + D-Glyceraldehyde 3-phosphate (R01068, EC 4.1.2.13). Catalysed by fructose-bisphosphate aldolase, class II: fba (AADV58_04775), fba (AADV58_04795).
  D-Glyceraldehyde 3-phosphate <=> Glycerone phosphate (R01015, EC 5.3.1.1). Catalysed by triosephosphate isomerase (TIM): tpiA (AADV58_14350).
  D-Glyceraldehyde 3-phosphate <=> 3-Phospho-D-glyceroyl phosphate. D-Glyceraldehyde 3-phosphate + Orthophosphate + NAD+ <=> 3-Phospho-D-glyceroyl phosphate + NADH + H+ (R01061, EC 1.2.1.12). Catalysed by glyceraldehyde 3-phosphate dehydrogenase (phosphorylating): gap (AADV58_04770), gap (AADV58_04825).
  D-Glyceraldehyde 3-phosphate + D-Fructose 6-phosphate <=> D-Erythrose 4-phosphate + D-Xylulose 5-phosphate. D-Fructose 6-phosphate + D-Glyceraldehyde 3-phosphate <=> D-Erythrose 4-phosphate + D-Xylulose 5-phosphate (R01067, EC 2.2.1.1). Catalysed by transketolase: tkt (AADV58_04765), tkt (AADV58_04830).
  D-Glyceraldehyde 3-phosphate + Sedoheptulose 7-phosphate <=> D-Xylulose 5-phosphate + D-Ribose 5-phosphate. Sedoheptulose 7-phosphate + D-Glyceraldehyde 3-phosphate <=> D-Ribose 5-phosphate + D-Xylulose 5-phosphate (R01641, EC 2.2.1.1). Catalysed by transketolase: tkt.
  D-Ribose 5-phosphate <=> 5-Phospho-alpha-D-ribose 1-diphosphate. ATP + D-Ribose 5-phosphate <=> AMP + 5-Phospho-alpha-D-ribose 1-diphosphate (R01049, EC 2.7.6.1). Catalysed by ribose-phosphate pyrophosphokinase: AADV58_03865.
  D-Ribose 5-phosphate <=> D-Ribulose 5-phosphate (R01056, EC 5.3.1.6). Catalysed by ribose 5-phosphate isomerase A: rpiA (AADV58_04900).
  D-Glyceraldehyde 3-phosphate + Sedoheptulose 7-phosphate <=> D-Erythrose 4-phosphate + D-Fructose 6-phosphate. Sedoheptulose 7-phosphate + D-Glyceraldehyde 3-phosphate <=> D-Erythrose 4-phosphate + D-Fructose 6-phosphate (R08575, EC 2.2.1.2). Catalysed by transaldolase: tal (AADV58_08135).
  D-Fructose 6-phosphate <=> D-Fructose 1,6-bisphosphate. D-Fructose 1,6-bisphosphate + H2O <=> D-Fructose 6-phosphate + Orthophosphate (R00762, EC 3.1.3.11). Catalysed by fructose-1,6-bisphosphatase I / sedoheptulose-1,7-bisphosphatase: AADV58_04755; fructose-1,6-bisphosphatase I: AADV58_04850.
  D-Fructose 6-phosphate <=> D-Fructose 1,6-bisphosphate. Diphosphate + D-Fructose 6-phosphate <=> Orthophosphate + D-Fructose 1,6-bisphosphate (R00764, EC 2.7.1.90). Catalysed by ATP-dependent phosphofructokinase / diphosphate-dependent phosphofructokinase: AADV58_06870.
  2-Oxoadipate <=> Glutaryl-CoA. 2-Oxoadipate + CoA + NAD+ <=> Glutaryl-CoA + CO2 + NADH + H+ (R01933, EC 1.2.1.-). Catalysed by dihydrolipoyl dehydrogenase: lpdA; 2-oxoglutarate dehydrogenase E2 component (dihydrolipoamide succinyltransferase): odhB.
  Glutaryl-CoA <=> Crotonoyl-CoA. Glutaryl-CoA + Electron-transferring flavoprotein <=> Crotonoyl-CoA + Reduced electron-transferring flavoprotein + CO2 (R02488, EC 1.3.8.6). Catalysed by glutaryl-CoA dehydrogenase: AADV58_05205.
  Indole <=> L-Tryptophan. L-Serine + Indole <=> L-Tryptophan + H2O (R00674, EC 4.2.1.20). Catalysed by tryptophan synthase alpha chain: trpA; tryptophan synthase beta chain: trpB; tryptophan synthase beta chain: AADV58_03975.
  L-Arginine <=> Urea + L-Ornithine. L-Arginine + H2O <=> L-Ornithine + Urea (R00551, EC 3.5.3.1). Catalysed by arginase: AADV58_08750.
  L-Arginine <=> Agmatine. L-Arginine <=> Agmatine + CO2 (R00566, EC 4.1.1.19). Catalysed by arginine decarboxylase: AADV58_04355.
  Propanoyl-CoA <=> (S)-Methylmalonyl-CoA. ATP + Propanoyl-CoA + HCO3- <=> ADP + Orthophosphate + (S)-Methylmalonyl-CoA (R01859, EC 6.4.1.3). Catalysed by propionyl-CoA carboxylase alpha subunit: accC (AADV58_02575); propionyl-CoA carboxylase beta subunit: AADV58_02570.
  Prephenate <=> 3-(4-Hydroxyphenyl)pyruvate. Prephenate + NAD+ <=> 3-(4-Hydroxyphenyl)pyruvate + CO2 + NADH + H+ (R01728, EC 1.3.1.12). Catalysed by prephenate dehydrogenase: AADV58_12945.
  Isocitrate <=> Oxalosuccinate. Isocitrate + NADP+ <=> Oxalosuccinate + NADPH + H+ (R01899, EC 1.1.1.42). Catalysed by isocitrate dehydrogenase: icd (AADV58_14095), AADV58_14100.
  Oxalosuccinate <=> 2-Oxoglutarate. Oxalosuccinate <=> 2-Oxoglutarate + CO2 (R00268, EC 1.1.1.42). Catalysed by isocitrate dehydrogenase: icd, AADV58_14100.
  (S)-Malate <=> Fumarate. (S)-Malate <=> Fumarate + H2O (R01082, EC 4.2.1.2). Catalysed by fumarate hydratase, class I: AADV58_12405.
  D-Glucose 1-phosphate <=> alpha-D-Glucose 6-phosphate (R00959, EC 5.4.2.2). Catalysed by phosphomannomutase / phosphoglucomutase: AADV58_06070.
  alpha-D-Glucose 6-phosphate <=> beta-D-Glucose 6-phosphate (R02739, EC 5.1.3.15, 5.3.1.9). Catalysed by glucose-6-phosphate 1-epimerase: AADV58_12155; glucose-6-phosphate isomerase: pgi (AADV58_04365).
  alpha-D-Glucose 6-phosphate <=> beta-D-Fructose 6-phosphate (R02740, EC 5.3.1.9). Catalysed by glucose-6-phosphate isomerase: pgi.
  alpha-D-Glucose 6-phosphate <=> D-Fructose 6-phosphate (R13199, EC 5.3.1.9). Catalysed by glucose-6-phosphate isomerase: pgi.
  D-Glucose 1-phosphate <=> D-Glucose 6-phosphate (R08639, EC 5.4.2.2). Catalysed by phosphomannomutase / phosphoglucomutase: AADV58_06070.
  D-Glucose 6-phosphate <=> D-Fructose 6-phosphate (R00771, EC 5.3.1.9). Catalysed by glucose-6-phosphate isomerase: pgi.
  1D-myo-Inositol 3-phosphate <=> myo-Inositol. 1D-myo-Inositol 3-phosphate + H2O <=> myo-Inositol + Orthophosphate (R01187, EC 3.1.3.25). Catalysed by myo-inositol-1(or 4)-monophosphatase: AADV58_08440.
  L-Homoserine <=> O-Succinyl-L-homoserine. Succinyl-CoA + L-Homoserine <=> CoA + O-Succinyl-L-homoserine (R01777, EC 2.3.1.46). Catalysed by homoserine O-acetyltransferase/O-succinyltransferase: AADV58_00885.
  Succinate <=> Succinyl-CoA. ATP + Succinate + CoA <=> ADP + Orthophosphate + Succinyl-CoA (R00405, EC 6.2.1.5). Catalysed by succinyl-CoA synthetase alpha subunit: sucD (AADV58_15075); succinyl-CoA synthetase beta subunit: sucC (AADV58_15080).
  Succinate <=> Fumarate. Quinone + Succinate <=> Hydroquinone + Fumarate (R02164, EC 1.3.5.1). Catalysed by succinate dehydrogenase flavoprotein subunit: AADV58_10710; succinate dehydrogenase flavoprotein subunit: sdhA (AADV58_11935); succinate dehydrogenase iron-sulfur subunit: AADV58_11930; succinate dehydrogenase cytochrome b subunit: sdhC (AADV58_11945); succinate dehydrogenase membrane anchor subunit: sdhD (AADV58_11940); succinate dehydrogenase iron-sulfur subunit: AADV58_10715; succinate dehydrogenase subunit C: AADV58_10705.
  L-Threonine <=> 2-Oxobutanoate. L-Threonine <=> 2-Oxobutanoate + Ammonia (R00996, EC 4.3.1.19). Catalysed by threonine dehydratase: ilvA.
  Fe-coproporphyrin III <=> Coproporphyrin III. Fe-coproporphyrin III + 2 H+ <=> Coproporphyrin III + Fe2+ (R11329, EC 4.99.1.9). Catalysed by protoporphyrin/coproporphyrin ferrochelatase: hemH.
  Aminofructose 6-phosphate <=> Iminoerythrose 4-phosphate. Aminofructose 6-phosphate + D-Ribose 5-phosphate <=> Iminoerythrose 4-phosphate + Sedoheptulose 7-phosphate (R06590, EC 2.2.1.1). Catalysed by transketolase: tkt.
  AMP <=> ADP. ATP + AMP <=> 2 ADP (R00127, EC 2.7.4.3). Catalysed by adenylate kinase: adk (AADV58_06865).
  IMP <=> 1-(5'-Phosphoribosyl)-5-formamido-4-imidazolecarboxamide. IMP + H2O <=> 1-(5'-Phosphoribosyl)-5-formamido-4-imidazolecarboxamide (R01127, EC 3.5.4.10). Catalysed by phosphoribosylaminoimidazolecarboxamide formyltransferase / IMP cyclohydrolase: purH (AADV58_16125).
  IMP <=> Xanthosine 5'-phosphate. IMP + NAD+ + H2O <=> Xanthosine 5'-phosphate + NADH + H+ (R01130, EC 1.1.1.205). Catalysed by IMP dehydrogenase: guaB (AADV58_10395).
  Xanthosine 5'-phosphate <=> Xanthine. Xanthosine 5'-phosphate + Diphosphate <=> Xanthine + 5-Phospho-alpha-D-ribose 1-diphosphate (R02142, EC 2.4.2.22, 2.4.2.8). Catalysed by hypoxanthine phosphoribosyltransferase: AADV58_11065; xanthine phosphoribosyltransferase: gpt (AADV58_07320).
  Xanthosine 5'-phosphate <=> Xanthosine. Xanthosine 5'-phosphate + H2O <=> Xanthosine + Orthophosphate (R02719, EC 3.1.3.5). Catalysed by 5'/3'-nucleotidase: surE (AADV58_08535).
  Xanthosine <=> Xanthine. Xanthosine + Orthophosphate <=> Xanthine + alpha-D-Ribose 1-phosphate (R02297, EC 2.4.2.1). Catalysed by purine/pyrimidine-nucleoside phosphorylase: AADV58_07085.
  L-Asparagine <=> L-Aspartate. L-Asparagine + H2O <=> L-Aspartate + Ammonia (R00485, EC 3.5.1.1, 3.5.1.38). Catalysed by L-asparaginase: AADV58_01680; glutamin-(asparagin-)ase: AADV58_01445.
  Sulfate <=> Adenylyl sulfate. ATP + Sulfate <=> Diphosphate + Adenylyl sulfate (R00529, EC 2.7.7.4). Catalysed by sulfate adenylyltransferase subunit 1: cysN (AADV58_07875); sulfate adenylyltransferase subunit 2: cysD (AADV58_07880).
  L-Asparagine <=> L-Aspartate. ATP + L-Aspartate + L-Glutamine + H2O <=> AMP + Diphosphate + L-Asparagine + L-Glutamate (R00578, EC 6.3.5.4). Catalysed by asparagine synthase (glutamine-hydrolysing): asnB (AADV58_00775).
  5-Phosphoribosylamine <=> 5-Phospho-alpha-D-ribose 1-diphosphate. 5-Phosphoribosylamine + Diphosphate + L-Glutamate <=> L-Glutamine + 5-Phospho-alpha-D-ribose 1-diphosphate + H2O (R01072, EC 2.4.2.14). Catalysed by amidophosphoribosyltransferase: purF (AADV58_05730).
  L-Leucine <=> 4-Methyl-2-oxopentanoate. L-Leucine + 2-Oxoglutarate <=> 4-Methyl-2-oxopentanoate + L-Glutamate (R01090, EC 2.6.1.42). Catalysed by branched-chain amino acid aminotransferase: AADV58_06095.
  Butanoyl-CoA <=> Crotonoyl-CoA. Butanoyl-CoA + FAD <=> FADH2 + Crotonoyl-CoA (R01175, EC 1.3.8.1). Catalysed by butyryl-CoA dehydrogenase: AADV58_01050.
  Apo-[acyl-carrier protein] <=> Acyl-carrier protein. CoA + Apo-[acyl-carrier protein] <=> Adenosine 3',5'-bisphosphate + Acyl-carrier protein (R01625, EC 2.7.8.7). Catalysed by holo-[acyl-carrier protein] synthase: acpS (AADV58_09730).
  (S)-3-Hydroxybutanoyl-CoA <=> Acetoacetyl-CoA. (S)-3-Hydroxybutanoyl-CoA + NAD+ <=> Acetoacetyl-CoA + NADH + H+ (R01975, EC 1.1.1.35). Catalysed by 3-hydroxyacyl-CoA dehydrogenase / enoyl-CoA hydratase / 3-hydroxybutyryl-CoA epimerase: AADV58_08185.
  N-Acetylornithine <=> N-Acetyl-L-glutamate 5-semialdehyde. N-Acetylornithine + 2-Oxoglutarate <=> N-Acetyl-L-glutamate 5-semialdehyde + L-Glutamate (R02283, EC 2.6.1.11). Catalysed by acetylornithine/N-succinyldiaminopimelate aminotransferase: AADV58_07065.
  (S)-3-Hydroxybutanoyl-CoA <=> Crotonoyl-CoA. (S)-3-Hydroxybutanoyl-CoA <=> Crotonoyl-CoA + H2O (R03026, EC 4.2.1.17). Catalysed by enoyl-CoA hydratase: AADV58_00605, AADV58_15465; 3-hydroxyacyl-CoA dehydrogenase / enoyl-CoA hydratase / 3-hydroxybutyryl-CoA epimerase: AADV58_08185.
  (S)-2-Methylbutanoyl-CoA <=> 2-Methylbut-2-enoyl-CoA. (S)-2-Methylbutanoyl-CoA + Acceptor <=> 2-Methylbut-2-enoyl-CoA + Reduced acceptor (R03172, EC 1.3.8.1). Catalysed by butyryl-CoA dehydrogenase: AADV58_01050.
  5-Phosphoribosylamine <=> 5'-Phosphoribosylglycinamide. ATP + 5-Phosphoribosylamine + Glycine <=> ADP + Orthophosphate + 5'-Phosphoribosylglycinamide (R04144, EC 6.3.4.13). Catalysed by phosphoribosylamine---glycine ligase: purD (AADV58_16130).
  5'-Phosphoribosylglycinamide <=> 5'-Phosphoribosyl-N-formylglycinamide. 10-Formyltetrahydrofolate + 5'-Phosphoribosylglycinamide <=> Tetrahydrofolate + 5'-Phosphoribosyl-N-formylglycinamide (R04325, EC 2.1.2.2). Catalysed by phosphoribosylglycinamide formyltransferase 1: purN (AADV58_07035).
  5'-Phosphoribosyl-N-formylglycinamide <=> 2-(Formamido)-N1-(5'-phosphoribosyl)acetamidine. ATP + 5'-Phosphoribosyl-N-formylglycinamide + L-Glutamine + H2O <=> ADP + Orthophosphate + 2-(Formamido)-N1-(5'-phosphoribosyl)acetamidine + L-Glutamate (R04463, EC 6.3.5.3). Catalysed by phosphoribosylformylglycinamidine synthase: purL (AADV58_09380).
  2-(Formamido)-N1-(5'-phosphoribosyl)acetamidine <=> Aminoimidazole ribotide. ATP + 2-(Formamido)-N1-(5'-phosphoribosyl)acetamidine <=> ADP + Orthophosphate + Aminoimidazole ribotide (R04208, EC 6.3.3.1). Catalysed by phosphoribosylformylglycinamidine cyclo-ligase: purM (AADV58_06980).
  Aminoimidazole ribotide <=> 5-Carboxyamino-1-(5-phospho-D-ribosyl)imidazole. ATP + Aminoimidazole ribotide + HCO3- <=> ADP + Orthophosphate + 5-Carboxyamino-1-(5-phospho-D-ribosyl)imidazole (R07404, EC 6.3.4.18). Catalysed by 5-(carboxyamino)imidazole ribonucleotide synthase: AADV58_04120.
  5-Carboxyamino-1-(5-phospho-D-ribosyl)imidazole <=> 1-(5-Phospho-D-ribosyl)-5-amino-4-imidazolecarboxylate (R07405, EC 5.4.99.18). Catalysed by 5-(carboxyamino)imidazole ribonucleotide mutase: purE (AADV58_04110).
  1-(5-Phospho-D-ribosyl)-5-amino-4-imidazolecarboxylate <=> 1-(5'-Phosphoribosyl)-5-amino-4-(N-succinocarboxamide)-imidazole. ATP + 1-(5-Phospho-D-ribosyl)-5-amino-4-imidazolecarboxylate + L-Aspartate <=> ADP + Orthophosphate + 1-(5'-Phosphoribosyl)-5-amino-4-(N-succinocarboxamide)-imidazole (R04591, EC 6.3.2.6). Catalysed by phosphoribosylaminoimidazole-succinocarboxamide synthase: AADV58_16010.
  1-(5'-Phosphoribosyl)-5-amino-4-(N-succinocarboxamide)-imidazole <=> 1-(5'-Phosphoribosyl)-5-amino-4-imidazolecarboxamide. 1-(5'-Phosphoribosyl)-5-amino-4-(N-succinocarboxamide)-imidazole <=> Fumarate + 1-(5'-Phosphoribosyl)-5-amino-4-imidazolecarboxamide (R04559, EC 4.3.2.2). Catalysed by adenylosuccinate lyase: purB (AADV58_06125).
  1-(5'-Phosphoribosyl)-5-amino-4-imidazolecarboxamide <=> 1-(5'-Phosphoribosyl)-5-formamido-4-imidazolecarboxamide. 10-Formyltetrahydrofolate + 1-(5'-Phosphoribosyl)-5-amino-4-imidazolecarboxamide <=> Tetrahydrofolate + 1-(5'-Phosphoribosyl)-5-formamido-4-imidazolecarboxamide (R04560, EC 2.1.2.3). Catalysed by phosphoribosylaminoimidazolecarboxamide formyltransferase / IMP cyclohydrolase: purH.
  (2S,3S)-3-Hydroxy-2-methylbutanoyl-CoA <=> 2-Methylacetoacetyl-CoA. (2S,3S)-3-Hydroxy-2-methylbutanoyl-CoA + NAD+ <=> 2-Methylacetoacetyl-CoA + NADH + H+ (R04203, EC 1.1.1.35). Catalysed by 3-hydroxyacyl-CoA dehydrogenase / enoyl-CoA hydratase / 3-hydroxybutyryl-CoA epimerase: AADV58_08185.
  (2S,3S)-3-Hydroxy-2-methylbutanoyl-CoA <=> 2-Methylbut-2-enoyl-CoA. (2S,3S)-3-Hydroxy-2-methylbutanoyl-CoA <=> 2-Methylbut-2-enoyl-CoA + H2O (R04204, EC 4.2.1.17). Catalysed by enoyl-CoA hydratase: AADV58_00605, AADV58_15465; 3-hydroxyacyl-CoA dehydrogenase / enoyl-CoA hydratase / 3-hydroxybutyryl-CoA epimerase: AADV58_08185.
  2-Octaprenyl-6-methoxy-1,4-benzoquinone <=> 2-Octaprenyl-3-methyl-6-methoxy-1,4-benzoquinone. 2-Octaprenyl-6-methoxy-1,4-benzoquinone + S-Adenosyl-L-methionine <=> 2-Octaprenyl-3-methyl-6-methoxy-1,4-benzoquinone + S-Adenosyl-L-homocysteine (R04990). Catalysed by demethylmenaquinone methyltransferase / 2-methoxy-6-polyprenyl-1,4-benzoquinol methylase: AADV58_01785, ubiE.
  2-Octaprenyl-3-methyl-5-hydroxy-6-methoxy-1,4-benzoquinone <=> Ubiquinone-8. 2-Octaprenyl-3-methyl-5-hydroxy-6-methoxy-1,4-benzoquinone + S-Adenosyl-L-methionine <=> Ubiquinone-8 + S-Adenosyl-L-homocysteine (R05614, EC 2.1.1.64). Catalysed by 2-polyprenyl-6-hydroxyphenyl methylase / 3-demethylubiquinone-9 3-methyltransferase: ubiG.
  UDP-glucose <=> D-Glucose 1-phosphate. UTP + D-Glucose 1-phosphate <=> Diphosphate + UDP-glucose (R00289, EC 2.7.7.9). Catalysed by UTP--glucose-1-phosphate uridylyltransferase: galU (AADV58_11070); UTP---glucose-1-phosphate uridylyltransferase: AADV58_11305.
  D-Fructose <=> D-Fructose 6-phosphate. ATP + D-Fructose <=> ADP + D-Fructose 6-phosphate (R00760, EC 2.7.1.4). Catalysed by fructokinase: AADV58_01460.
  Prephytoene diphosphate <=> all-trans-Phytoene + Diphosphate (R07270, EC 2.5.1.32). Catalysed by 15-cis-phytoene synthase: hpnD.
  Enzyme N6-(dihydrolipoyl)lysine + NAD+ <=> Enzyme N6-(lipoyl)lysine + NADH + H+ (R07618, EC 1.8.1.4). Catalysed by dihydrolipoyl dehydrogenase: lpdA.

[Other genes on the map]
  AADV58_07835: thiosulfate sulfurtransferase GlpE [K02439; EC 2.8.1.1]
  plsX (AADV58_09635): (GenBank) phosphate acyltransferase PlsX [K03621; EC 2.3.1.274]
  AADV58_01000: SCP2 sterol-binding domain-containing protein [K24843]

[Modules complete in this genome]
  Valine/isoleucine biosynthesis, pyruvate => valine / 2-oxobutanoate => isoleucine (M00019)
  Cysteine biosynthesis, serine => cysteine (M00021)
  Shikimate pathway, phosphoenolpyruvate + erythrose-4P => chorismate (M00022)
  Tryptophan biosynthesis, chorismate => tryptophan (M00023)
  Phenylalanine biosynthesis, chorismate => phenylpyruvate => phenylalanine (M00024)
  Histidine biosynthesis, PRPP => histidine (M00026)
  Glyoxylate cycle (M00012)
  Ubiquinone biosynthesis, prokaryotes, chorismate (+ polyprenyl-PP) => ubiquinol (M00117)
  Pantothenate biosynthesis, valine/L-aspartate => pantothenate (M00119)
  Threonine biosynthesis, aspartate => homoserine => threonine (M00018)
  Heme biosynthesis, plants and bacteria, glutamate => heme (M00121)
  Leucine biosynthesis, 2-oxoisovalerate => 2-oxoisocaproate (M00432)
  Siroheme biosynthesis, glutamyl-tRNA => siroheme (M00846)
  dTDP-L-Rha biosynthesis, Glc-1P => dTDP-L-Rha (M00793)
  Ubiquinone biosynthesis, O2-independent, prokaryotes, chorismate (+ polyprenyl-PP) => ubiquinol (M00989)
